One subsystem of Mycoplasma_pneumoniae_M129_SEED_model (yw595/SEED), a genome-scale metabolic model of Mycoplasmoides pneumoniae M129: 22 reactions and 13 genes.
The model file names no subsystems; reactions are grouped by the subsystem or pathway that their identifiers have in BiGG, VMH, KEGG or MetaCyc, so a group may be only a fragment of its pathway.

- H2O + H+ + Deoxycytidine => NH3 + Deoxyuridine in the cytosol. Deoxycytidine aminohydrolase (EC 3.5.4.5), encoded by peg.65.
- ATP + Deoxyuridine <=> ADP + dUMP in the cytosol. ATP:deoxyuridine 5'-phosphotransferase (EC 2.7.1.21), encoded by peg.44.
- 5-10-Methylenetetrahydrofolate + dUMP => dTMP + Dihydrofolate in the cytosol. 5,10-Methylenetetrahydrofolate:dUMP C-methyltransferase (EC 2.1.1.45), encoded by peg.320.
- ATP + dTMP <=> ADP + dTDP in the cytosol. ATP:dTMP phosphotransferase (EC 2.7.4.9), encoded by peg.6.
- ATP + Thymidine <=> ADP + dTMP in the cytosol. ATP:thymidine 5'-phosphotransferase (EC 2.7.1.21), encoded by peg.44.
- ATP + dUMP <=> ADP + dUDP in the cytosol. ATP:dTMP phosphotransferase (EC 2.7.4.4), encoded by peg.633.
- Phosphate + H+ + Deoxyuridine <=> Uracil + deoxyribose-1-phosphate in the cytosol. deoxyuridine:orthophosphate 2-deoxy-D-ribosyltransferase (EC 2.4.2.1), encoded by peg.62.
- Uracil + ribose-5-phosphate <=> H2O + Pseudouridine 5'-phosphate in the cytosol. Uracil hydro-lyase (adding D-ribose 5-phosphate) (EC 4.2.1.70), encoded by (peg.196) or (peg.292 and peg.549).
- Phosphate + H+ + Thymidine <=> Thymine + deoxyribose-1-phosphate in the cytosol. Thymidine:orthophosphate deoxyribosyltransferase (EC 2.4.2.2, 2.4.2.4), encoded by peg.64.
- ATP + Cytidine <=> ADP + CMP in the cytosol. ATP:cytidine 5'-phosphotransferase (EC 2.7.1.48), encoded by peg.562.
- ITP + Cytidine <=> CMP + IDP in the cytosol. ITP:cytidine 5'-phosphotransferase (EC 2.7.1.48), encoded by peg.476.
- ITP + Uridine <=> IDP + UMP in the cytosol. ITP:uridine 5'-phosphotransferase (EC 2.7.1.48), encoded by peg.562.
- GTP + Uridine <=> GDP + UMP in the cytosol. GTP:uridine 5'-phosphotransferase (EC 2.7.1.48), encoded by peg.562.
- ATP + Uridine <=> ADP + UMP in the cytosol. ATP:uridine 5'-phosphotransferase (EC 2.7.1.48), encoded by peg.562.
- ATP + UMP <=> ADP + UDP in the cytosol. ATP:nucleoside-phosphate phosphotransferase (EC 2.7.4.4), encoded by peg.633.
- ATP + CMP <=> ADP + CDP in the cytosol. ATP:CMP phosphotransferase (EC 2.7.4.14, 2.7.4.25), encoded by peg.476.
- GTP + Cytidine <=> GDP + CMP in the cytosol. GTP:cytidine 5'-phosphotransferase (EC 2.7.1.48), encoded by peg.562.
- H2O + H+ + Cytidine => NH3 + Uridine in the cytosol. Cytidine aminohydrolase (EC 3.5.4.5), encoded by peg.65.
- UTP + Cytidine <=> UDP + CMP in the cytosol. UTP:cytidine 5'-phosphotransferase (EC 2.7.1.48), encoded by peg.562.
- ATP + dCMP <=> ADP + dCDP in the cytosol. ATP:CMP phosphotransferase (EC 2.7.4.14, 2.7.4.25), encoded by peg.476.
- ATP + NH3 + UTP <=> ADP + Phosphate + CTP + 2 H+ in the cytosol. UTP:ammonia ligase(ADP-forming) (EC 6.3.4.2), encoded by GAPFILLING.
- CTP + trdrd => H2O + dCTP + trdox in the cytosol. Ribonucleotide reductase: CTP (EC 1.17.4.2), encoded by GAPFILLING.

Genes: peg.65, peg.562, peg.196, peg.292, peg.549, peg.6, peg.44, peg.476, peg.62, peg.64, peg.320, peg.633, GAPFILLING

Subsystem: Pyrimidine metabolism